Reactions with no subsystem in Terriglobus saanensis (strain ATCC BAA-1853 / DSM 23119 / SP1PR4) (part 1 of 5)
Subsystem of Path2Models BMID000000140643, a genome-scale metabolic model of Terriglobus saanensis (strain ATCC BAA-1853 / DSM 23119 / SP1PR4). It holds 681 reactions and 524 genes.

reaction | equation | compartment | EC | gene rule | PMID
MNXR15807_i: O3-acetyl-L-serine:thiosulfate 2-amino-2-carboxyethyltransferase (reducing, L-cysteine-forming) | H(+) + thioredoxin + trioxidosulfanidosulfate(1-) + O-acetyl-L-serine zwitterion <-> thioredoxin disulfide + acetate + L-cysteine zwitterion + HSO(3)(-) | intracellular | 2.5.1.47, 2.5.1.49, 4.2.99.8 | AciPR4_0806 or AciPR4_2270 or AciPR4_3468 | -
MNXR1171_i: citrate oxaloacetate-lyase (forming acetate from the pro-S carboxymethyl group of citrate) | citrate <-> acetate + oxaloacetate | intracellular | 4.1.3.6 | AciPR4_2993 | -
MNXR36842_i | H2O + acetylxylan <-> acetate + xylan | intracellular | 3.1.1.72 | MetaCyc_GHYY_3973_MONOMER | -
MNXR62832_i | H2O + N-acetyl-9-O-acetylneuraminate <-> H(+) + acetate + N-acetylneuraminate | intracellular | 3.1.1.53 | MetaCyc_GHYY_278_MONOMER | -
MNXR62831_i | H2O + N-acetyl-4-O-acetylneuraminate <-> H(+) + acetate + N-acetylneuraminate | intracellular | 3.1.1.53 | MetaCyc_GHYY_278_MONOMER | -
MNXR52452_i | a menaquinol + oxaloacetate <-> a menaquinone + (S)-malate | intracellular | 1.1.5.4 | MetaCyc_GHYY_1011_MONOMER | -
MNXR63934_i | protoporphyrinogen(2-) + 3 a menaquinone <-> 3 a menaquinol + Protoporphyrin | intracellular | 1.3.5.3 | - | -
MNXR52112_i | succinate(2-) + a menaquinone <-> a menaquinol + fumarate(2-) | intracellular | 1.3.5.4 | MetaCyc_GHYY_1301_MONOMER or MetaCyc_GHYY_4059_MONOMER | -
MNXR56677_i: succinate:acceptor oxidoreductase | AH2 + fumarate(2-) <-> succinate(2-) + an oxidized electron acceptor | intracellular | 1.3.99.1 | AciPR4_1010 or AciPR4_1011 or AciPR4_1012 or MetaCyc_GHYY_1020_MONOMER or MetaCyc_GHYY_1022_MONOMER or MetaCyc_GHYY_1301_MONOMER or MetaCyc_GHYY_4059_MONOMER or MetaCyc_GHYY_1021_MONOMER | -
MNXR61178_i: ammonia monooxygenase | H2O + hydroxylamine + an oxidized electron acceptor <-> NH4(+) + AH2 + dioxygen | intracellular | 1.14.99.39 | - | -
MNXR62396_i | 2 H2O + chlorite + an oxidized electron acceptor <-> H(+) + perchlorate + AH2 | intracellular | 1.97.1.- | - | -
MNXR57803_i: Chlorite:acceptor oxidoreductase | H(+) + H2O + chlorite + an oxidized electron acceptor <-> AH2 + chlorate | intracellular | 1.97.1.1 | - | -
MNXR63289_i | H(+) + 2-acetyllactate + an oxidized electron acceptor <-> CO(2) + butane-2,3-dione + AH2 | intracellular | - | - | -
MNXR56309_i: NADH:acceptor oxidoreductase | H(+) + NADH(2-) + an oxidized electron acceptor <-> AH2 + NAD(+) | intracellular | 1.6.99.3, 1.6.99.5 | MetaCyc_GHYY_984_MONOMER or MetaCyc_GHYY_2506_MONOMER or MetaCyc_GHYY_1004_MONOMER or MetaCyc_GHYY_2504_MONOMER or MetaCyc_GHYY_2507_MONOMER | -
MNXR57578_i | 2 H(+) + 2-iminoacetate + 5'-deoxyadenosine + L-methionine zwitterion + 4-methylphenol + an oxidized electron acceptor <-> S-adenosyl-L-methionine + AH2 + L-tyrosine zwitterion | intracellular | 4.1.99.19 | - | -
MNXR56450_i: Isoquinoline:acceptor 1-oxidoreductase (hydroxylating) | H2O + isoquinoline + an oxidized electron acceptor <-> AH2 + isoquinolin-1(2H)-one | intracellular | 1.3.99.16 | MetaCyc_GHYY_2347_MONOMER | -
MNXR62055_i | H2O + 3-demethylubiquinol-8 + an oxidized electron acceptor <-> 5-methoxy-2-methyl-3-octaprenylhydroquinone + AH2 + dioxygen | intracellular | 1.14.-.- | - | -
MNXR36762_i | H(+) + 5-methoxy-2-methyl-3-octaprenylhydroquinone + S-adenosyl-L-homocysteine <-> S-adenosyl-L-methionine + 6-methoxy-2-octaprenylhydroquinone | intracellular | 2.1.1.201 | - | -
MNXR36761_i | H2O + NADP(+) + 6-methoxy-2-octaprenylhydroquinone <-> H(+) + 2-methoxy-6-(all-trans-octaprenyl)phenol + dioxygen + NADPH | intracellular | 1.14.13.- | - | -
MNXR23209_i | 2 H2O + 2 3-(2-propenoic acid)-o-benzoquinone <-> dioxygen + 2 cis-caffeate | intracellular | 1.10.3.1 | MetaCyc_GHYY_2337_MONOMER or MetaCyc_GHYY_2556_MONOMER | -
MNXR7601_i: catechol:oxygen oxidoreductase | 2 H2O + 2 1,2-benzoquinone <-> 2 catechol + dioxygen | intracellular | 1.10.3.1, 1.14.18.1 | MetaCyc_GHYY_2337_MONOMER or MetaCyc_GHYY_2556_MONOMER | -
MNXR26404_i | dioxygen + L-tyrosine zwitterion <-> L-dopaquinone zwitterion + H2O | intracellular | 1.14.18.1 | MetaCyc_GHYY_2337_MONOMER or MetaCyc_GHYY_2556_MONOMER | -
MNXR26753_i | 2 plastoquinol-9 + dioxygen <-> 2 plastoquinone-9 + 2 H2O + 4 hnu | intracellular | 1.10.3.9 | MetaCyc_GHYY_2502_MONOMER or MetaCyc_GHYY_2510_MONOMER | -
MNXR22015_i | plastoquinol-9 + 9,9',15-tri-cis-zeta-carotene <-> plastoquinone-9 + 15,9'-di-cis-phytofluene | intracellular | 1.3.5.5 | MetaCyc_GHYY_3697_MONOMER or MetaCyc_GHYY_3698_MONOMER | -
MNXR22014_i | plastoquinol-9 + 15,9'-di-cis-phytofluene <-> plastoquinone-9 + 15-cis-phytoene | intracellular | 1.3.5.5 | MetaCyc_GHYY_3697_MONOMER or MetaCyc_GHYY_3698_MONOMER | -
MNXR21412_i | 2 plastoquinol-9 + 9,9',15-tri-cis-zeta-carotene <-> 2 plastoquinone-9 + 15-cis-phytoene | intracellular | 1.3.5.5 | MetaCyc_GHYY_3697_MONOMER or MetaCyc_GHYY_3698_MONOMER | -
MNXR62581_i | H(+) + plastoquinone-9 + NADPH <-> plastoquinol-9 + NADP(+) | intracellular | 1.6.5.2 | - | -
MNXR24442_i | NADPH + a 3-oxo-behenoyl-[acp] <-> NADP(+) + a (R)-3-hydroxybehenoyl-[acp] | intracellular | 1.1.1.100 | MetaCyc_GHYY_697_MONOMER | -
MNXR24505_i | H2O + a trans-docos-2-enoyl-[acp] <-> a (R)-3-hydroxybehenoyl-[acp] | intracellular | 4.2.1.- | - | -
MNXR24381_i | a (1'-hydroxy-3',5'-dioxo-2'-(3''-oxobutanoyl)cyclohexyl)-3,5-dioxohexanethioate-[PKS-acp] + NADPH <-> a (1',5'-dihydroxy-3'-oxo-2'-(3''-oxobutanoyl)cyclohexyl)-3,5-dioxohexanethioate-[PKS-acp] + NADP(+) | intracellular | 1.3.1.- | MetaCyc_GHYY_5_MONOMER or MetaCyc_GHYY_44_MONOMER or MetaCyc_GHYY_463_MONOMER or MetaCyc_GHYY_572_MONOMER or MetaCyc_GHYY_945_MONOMER or MetaCyc_GHYY_1058_MONOMER or MetaCyc_GHYY_1214_MONOMER or MetaCyc_GHYY_1680_MONOMER or MetaCyc_GHYY_2395_MONOMER or MetaCyc_GHYY_3337_MONOMER or MetaCyc_GHYY_4021_MONOMER | -
MNXR64024_i | H(+) + a cis,cis-delta5,23-3-oxo-C42:2-[acp] + NADPH <-> a cis,cis-delta5,23-3-hydroxyC42:2-[acp] + NADP(+) | intracellular | 1.1.1.100 | MetaCyc_GHYY_697_MONOMER | -
MNXR64017_i | H(+) + a cis,cis-delta15,33-3-oxo-C52:2-[acp] + NADPH <-> a cis,cis-delta15,33-3-hydroxy C52:2-[acp] + NADP(+) | intracellular | 1.1.1.100 | MetaCyc_GHYY_697_MONOMER | -
MNXR23932_i | H(+) + a 3-oxo-stearoyl-[acp] + NADPH <-> a (R)-3-hydroxystearoyl-[acp] + NADP(+) | intracellular | 1.1.1.100 | - | -
MNXR23933_i | a trans-octadec-2-enoyl-[acp] + H2O <-> a (R)-3-hydroxystearoyl-[acp] | intracellular | 4.2.1.59 | - | -
MNXR64080_i | H(+) + a cis-delta5-3-oxo-C24:1-[acp] + NADPH <-> a cis-delta5-3-hydroxyC24:1-[acp] + NADP(+) | intracellular | 1.1.1.100 | - | -
MNXR64056_i | H(+) + a cis,cis-delta7,25-3-oxo-C44:2-[acp] + NADPH <-> a cis,cis-delta7,25-3-hydroxyC44:2-[acp] + NADP(+) | intracellular | 1.1.1.100 | MetaCyc_GHYY_697_MONOMER | -
MNXR62742_i | H(+) + NADPH + a 3-oxo-docosapentaenoyl [acp] <-> NADP(+) + 3R-hydroxy-docosapentaenoyl [acp] | intracellular | 1.1.1.100 | - | -
MNXR20969_i | H(+) + a 3-oxo-cis-Δ9-hexadecenoyl-[acp] + NADPH <-> a 3R-hydroxy cis Δ9-hexadecenoyl-[acp] + NADP(+) | intracellular | 1.1.1.100 | - | -
MNXR20970_i | a 3R-hydroxy cis Δ9-hexadecenoyl-[acp] <-> a trans-Δ3-cis-Δ9-hexadecenoyl-[acp] + H2O | intracellular | 4.2.1.59 | - | -
MNXR20971_i | H(+) + a trans-Δ3-cis-Δ9-hexadecenoyl-[acp] + NADPH <-> NADP(+) + a palmitoleoyl-[acp] | intracellular | 1.3.1.10 | - | -
MNXR37888_i | H2O + a palmitoleoyl-[acp] <-> H(+) + holo-[acyl-carrier protein] + palmitoleate | intracellular | 3.1.2.14 | - | -
MNXR63989_i | an octanoyl-[acp] + lipoylprotein <-> a [lipoyl-carrier protein] N6-octanoyl-L-lysine + holo-[acyl-carrier protein] | intracellular | 2.3.1.181 | MetaCyc_GHYY_73_MONOMER | -
MNXR62756_i | a [glycine-cleavage complex H protein] N6-octanoyl-L-lysine + lipoylprotein <-> a [lipoyl-carrier protein] N6-octanoyl-L-lysine + glycine cleavage system lipoyl carrier | intracellular | 2.3.1.- | - | -
MNXR63877_i | ATP + octanoate + lipoylprotein <-> diphosphate(3-) + AMP + a [lipoyl-carrier protein] N6-octanoyl-L-lysine | intracellular | - | - | -
MNXR63990_i | 2 5'-deoxyadenosine + 2 L-methionine zwitterion + a [lipoyl-carrier protein] N6-lipoyl-L-lysine <-> 2 S-adenosyl-L-methionine + a [lipoyl-carrier protein] N6-octanoyl-L-lysine + 2 hydrogen sulfide | intracellular | 2.8.1.8 | MetaCyc_GHYY_4033_MONOMER | -
MNXR24116_i | H(+) + S-adenosyl-L-homocysteine + a [protein]-N5-methyl-L-glutamine <-> S-adenosyl-L-methionine + a [protein]-L-glutamine | intracellular | - | MetaCyc_GHYY_4012_MONOMER | -
MNXR19362_i: S-Adenosyl-L-methionine:unsaturated-phospholipid methyltransferase (cyclizing) | H(+) + S-adenosyl-L-homocysteine + a phospholipid cyclopropane fatty acid <-> a phospholipid olefinic fatty acid + S-adenosyl-L-methionine | intracellular | 2.1.1.79 | MetaCyc_GHYY_401_MONOMER | -
MNXR24120_i | 2 H(+) + an epoxyqueuosine34 in tRNA + adenine + L-methionine zwitterion <-> a 7-aminomethyl-7-deazaguanosine34 in tRNA + S-adenosyl-L-methionine | intracellular | 2.4.99.17 | MetaCyc_GHYY_1283_MONOMER | -
MNXR63854_i | 7-ammoniomethyl-7-deazaguanine + a guanine34 in tRNA <-> a 7-aminomethyl-7-deazaguanosine34 in tRNA + guanine | intracellular | 2.4.2.29 | MetaCyc_GHYY_4086_MONOMER | -
MNXR24172_i | H2O + guanosine <-> aldehydo-D-ribose + guanine | intracellular | 3.2.2.1 | - | -
MNXR24255_i | beta-D-ribose <-> aldehydo-D-ribose | intracellular | - | - | -
MNXR62118_i | H(+) + ADP + D-ribose 5-phosphate <-> aldehydo-D-ribose + ATP | intracellular | 2.7.1.15 | MetaCyc_GHYY_2279_MONOMER | -
MNXR20082_i | H2O + adenosine <-> adenine + aldehydo-D-ribose | intracellular | 3.2.2.7 | - | -
MNXR5507_i | H2O + cytidine <-> aldehydo-D-ribose + cytosine | intracellular | 3.2.2.- | - | -
MNXR6175_i | H2O + uridine <-> uracil + aldehydo-D-ribose | intracellular | 3.2.2.3 | - | -
MNXR24137_i | uracil + an AP(apurinic or apyrimidinic) site created by glycosylic bond cleavage <-> a DNA with uracil | intracellular | 3.2.2.27 | MetaCyc_GHYY_995_MONOMER or MetaCyc_GHYY_3790_MONOMER | -
MNXR21687_i | 5'-deoxy-5'-fluoroadenosine + phosphate <-> 5-fluoro-5-deoxy-D-ribose-1-phosphate + adenine | intracellular | 2.4.2.1 | MetaCyc_GHYY_656_MONOMER | -
MNXR21688_i | 5-fluoro-5-deoxy-D-ribose-1-phosphate <-> 5-fluoro-5-deoxy-d-ribulose-1-phosphate | intracellular | 5.3.1.- | MetaCyc_GHYY_1787_MONOMER | -
MNXR21689_i | fluoroacetaldehyde + glycerone phosphate <-> 5-fluoro-5-deoxy-d-ribulose-1-phosphate | intracellular | - | - | -
MNXR21667_i | 5'-chloro-5'-deoxyadenosine + phosphate <-> 5-chloro-5-deoxyribose 1-phosphate + adenine | intracellular | 2.4.2.1 | MetaCyc_GHYY_656_MONOMER | -
MNXR62085_i | H(+) + queuine + a guanine34 in tRNA <-> guanine + queuosine at position 34 of a tRNA | intracellular | 2.4.2.29 | MetaCyc_GHYY_4086_MONOMER | -
MNXR49556_i | an epoxyqueuosine34 in tRNA <-> queuosine at position 34 of a tRNA | intracellular | - | MetaCyc_GHYY_1772_MONOMER | -
MNXR49040_i | H(+) + biotin + 2 5'-deoxyadenosine + 2 L-methionine zwitterion + an unsulfurated sulfur acceptor <-> dethiobiotin(1-) + 2 S-adenosyl-L-methionine + S-sulfanyl-[acceptor] | intracellular | 2.8.1.6 | MetaCyc_GHYY_3656_MONOMER | -
MNXR49618_i | an L-cysteine desulfurase + S-sulfanyl-[acceptor] <-> an [L-cysteine desulfurase]-S-sulfanyl-L-cysteine + a sulfur acceptor | intracellular | - | MetaCyc_GHYY_3039_MONOMER | -
MNXR22265_i | AMP + an L-cysteine desulfurase + a thiocarboxy-adenylated-[ThiS-Protein] <-> an [L-cysteine desulfurase]-S-sulfanyl-L-cysteine + a carboxy-adenylated-[ThiS sulfur-carrier protein] | intracellular | - | - | -
MNXR22178_i | a carboxy-adenylated small subunit of molybdopterin synthase + an [L-cysteine desulfurase]-S-sulfanyl-L-cysteine <-> a thiocarboxylated small subunit of molybdopterin synthase + AMP + an L-cysteine desulfurase | intracellular | 2.8.1.11 | - | -
MNXR63500_i | 2 a small subunit of molybdopterin synthase + molybdopterin(3-) <-> 2 a thiocarboxylated small subunit of molybdopterin synthase + precursor Z + H2O | intracellular | 2.8.1.12 | MetaCyc_GHYY_1186_MONOMER | -
MNXR9544_i | diphosphate(3-) + precursor Z <-> GTP | intracellular | 4.1.99.18 | MetaCyc_GHYY_3332_MONOMER | -
MNXR24160_i | L-cysteine zwitterion + an L-cysteine desulfurase <-> L-alanine zwitterion + an [L-cysteine desulfurase]-S-sulfanyl-L-cysteine | intracellular | 2.8.1.7 | MetaCyc_GHYY_133_MONOMER or MetaCyc_GHYY_3039_MONOMER | -
MNXR62633_i | H(+) + L-cysteine zwitterion + a sulfur acceptor <-> L-alanine zwitterion + S-sulfanyl-[acceptor] | intracellular | 2.8.1.7 | MetaCyc_GHYY_3039_MONOMER | -
MNXR49832_i | L-cysteine zwitterion + a [ThiI sulfur-carrier protein]-L-cysteine <-> a [ThiI sulfur-carrier protein]-S-sulfanylcysteine + L-alanine zwitterion | intracellular | 2.8.1.7 | MetaCyc_GHYY_3039_MONOMER | -
MNXR24016_i | a ThiI sulfur-carrier protein + AMP + a thiocarboxy-adenylated-[ThiS-Protein] <-> a [ThiI sulfur-carrier protein]-S-sulfanylcysteine + a carboxy-adenylated-[ThiS sulfur-carrier protein] | intracellular | - | - | -
MNXR24017_i | diphosphate(3-) + a carboxy-adenylated-[ThiS sulfur-carrier protein] <-> a ThiS sulfur-carrier protein + ATP | intracellular | 2.7.7.73 | - | -
MNXR24802_i | 2-iminoacetate + 1-deoxy-D-xylulose 5-phosphate(2-) + a thiocarboxy-adenylated-[ThiS-Protein] <-> a ThiS sulfur-carrier protein + 2 H2O + (R,Z)- 2-(2-carboxy-4-methylthiazol-5(2H)-ylidene)ethyl phosphate | intracellular | 2.8.1.10 | - | -
MNXR62641_i | 2 H(+) + 2-Methyl-4-amino-5-hydroxymethylpyrimidine diphosphate + (R,Z)- 2-(2-carboxy-4-methylthiazol-5(2H)-ylidene)ethyl phosphate <-> diphosphate(3-) + CO(2) + thiamine(1+) monophosphate(2-) | intracellular | 2.5.1.3 | MetaCyc_GHYY_2061_MONOMER | -
MNXR48459_i: 3-methyl-2-oxobutanoate:[dihydrolipoyllysine-residue (2-methylpropanoyl)transferase] lipoyllysine 2-oxidoreductase (decarboxylating, acceptor-2-methylpropanoylating) | H(+) + 3-methyl-2-oxobutanoate + Enzyme N6-(lipoyl)lysine <-> CO(2) + [Dihydrolipoyllysine-residue (2-methylpropanoyl)transferase] S-(2-methylpropanoyl)dihydrolipoyllysine | intracellular | 1.2.4.4 | AciPR4_2010 | -
MNXR48658_i: (S)-3-Methyl-2-oxopentanoate:[dihydrolipoyllysine-residue (2-methylpropanoyl)transferase] lipoyllysine 2-oxidoreductase (decarboxylating, acceptor-2-methylpropanoylating) | H(+) + (S)-3-methyl-2-oxovalerate + Enzyme N6-(lipoyl)lysine <-> CO(2) + [Dihydrolipoyllysine-residue (2-methylpropanoyl)transferase] S-(2-methylbutanoyl)dihydrolipoyllysine | intracellular | 1.2.4.4 | AciPR4_2010 | -
MNXR48460_i: 4-methyl-2-oxopentanoate:[dihydrolipoyllysine-residue (2-methylpropanoyl)transferase] lipoyllysine 2-oxidoreductase (decarboxylating, acceptor-2-methylpropanoylating) | H(+) + 4-methyl-2-oxopentanoate + Enzyme N6-(lipoyl)lysine <-> CO(2) + [Dihydrolipoyllysine-residue (2-methylpropanoyl)transferase] S-(3-methylbutanoyl)dihydrolipoyllysine | intracellular | 1.2.4.4 | AciPR4_2010 | -
MNXR4132_i: pyruvate:NAD+ 2-oxidoreductase (CoA-acetylating) | CoA + pyruvate + NAD(+) <-> NADH(2-) + CO(2) + acetyl-CoA(4-) | intracellular | 1.2.1.-, 1.2.1.51, 1.2.4.1, 1.8.1.4, 2.3.1.12 | AciPR4_0011 or AciPR4_2172 or MetaCyc_GHYY_2195_MONOMER | -
MNXR48676_i: Acetyl-CoA:carbon-dioxide ligase (ADP-forming) | acetyl-CoA(4-) + Carboxybiotin-carboxyl-carrier protein <-> malonyl-CoA(5-) + Holo-[carboxylase] | intracellular | 6.4.1.2 | AciPR4_1939 or AciPR4_2043 or AciPR4_2044 or AciPR4_4125 | -
MNXR48675_i: biotin-carboxyl-carrier-protein:carbon-dioxide ligase (ADP-forming) | ATP + bicarbonate + Holo-[carboxylase] <-> Carboxybiotin-carboxyl-carrier protein + ADP + phosphate | intracellular | 6.3.4.14 | AciPR4_2043 or AciPR4_1939 or AciPR4_2044 or AciPR4_4125 | -
MNXR61995_i | CoA + 3-oxo-fatty acyl-CoA(4-) <-> acetyl-CoA(4-) + a 2,3,4-saturated fatty acyl CoA | intracellular | 2.3.1.16 | - | -
MNXR61858_i | diphosphate(3-) + AMP + a 2,3,4-saturated fatty acyl CoA <-> CoA + ATP + a 2,3,4-saturated fatty acid | intracellular | 6.2.1.3 | - | -
MNXR64144_i | H2O + fatty aldehyde + NAD(+) <-> 2 H(+) + NADH(2-) + a 2,3,4-saturated fatty acid | intracellular | 1.2.1.- | - | -
MNXR595_i: 2-Oxoglutarate dehydrogenase complex | CoA + 2-oxoglutarate + NAD(+) <-> NADH(2-) + CO(2) + succinyl-CoA(5-) | intracellular | 1.2.1.52, 1.2.4.2, 1.8.1.4, 2.3.1.61 | AciPR4_0011 or AciPR4_0074 or AciPR4_0636 | -
MNXR48458_i: 2-oxoglutarate:[dihydrolipoyllysine-residue succinyltransferase]-lipoyllysine 2-oxidoreductase (decarboxylating, acceptor-succinylating) | 2 H(+) + 2-oxoglutarate + Enzyme N6-(lipoyl)lysine <-> CO(2) + [Dihydrolipoyllysine-residue succinyltransferase] S-succinyldihydrolipoyllysine | intracellular | 1.2.4.2 | AciPR4_0011 or AciPR4_0074 or AciPR4_0636 | -
MNXR55423_i: R09094 | H(+) + formate <-> CO(2) + H2 | intracellular | - | AciPR4_0370 | -
MNXR5662_i: RXN-13158.c | NAD(+) + (2R,3S)-3-isopropylmalate(2-) <-> NADH(2-) + CO(2) + 4-methyl-2-oxopentanoate | intracellular | 1.1.1.85 | AciPR4_1136 or MetaCyc_GHYY_1148_MONOMER | -
MNXR16307_i: 4-(phosphonooxy)threonine:NAD oxidoreductase | NADH(2-) + 3-ammonio-2-oxopropyl phosphate(1-) + CO(2) <-> 4-(phosphonooxy)-L-threonine + NAD(+) | intracellular | 1.1.1.262 | MetaCyc_GHYY_2850_MONOMER | -
MNXR2968_i: L-Histidinol:NAD+ oxidoreductase | 3 H(+) + 2 NADH(2-) + L-histidine zwitterion <-> L-histidinol(1+) + H2O + 2 NAD(+) | intracellular | 1.1.1.23 | AciPR4_3063 or MetaCyc_GHYY_3096_MONOMER | -
MNXR26379_i | 2 H(+) + NADH(2-) + urate <-> 9H-xanthine + H2O + NAD(+) | intracellular | 1.17.1.4 | MetaCyc_GHYY_1994_MONOMER | -
MNXR22914_i | H(+) + NADH(2-) + 3-methylthiopropanal <-> 3-methylthiopropanol + NAD(+) | intracellular | 1.1.1.1 | MetaCyc_GHYY_1486_MONOMER | -
MNXR8926_i: Secondary_alcohol:NAD+ oxidoreductase | H(+) + NADH(2-) + ketone <-> a secondary alcohol + NAD(+) | intracellular | 1.1.1.1, 1.1.1.- | MetaCyc_GHYY_637_MONOMER or MetaCyc_GHYY_1486_MONOMER | -
MNXR21100_i | H(+) + NADH(2-) + 3-methoxy-4-hydroxyphenylglycolaldehyde <-> 3-methoxy-4-hydroxyphenylglycol + NAD(+) | intracellular | 1.1.1.1 | MetaCyc_GHYY_1486_MONOMER | -
MNXR61938_i | DNA + NAD(+) + (deoxynucleotides)(m) <-> AMP + beta-nicotinamide D-ribonucleotide + (deoxynucleotides)(m) | intracellular | 6.5.1.2 | MetaCyc_GHYY_1675_MONOMER or MetaCyc_GHYY_265_MONOMER | -
MNXR61937_i | diphosphate(3-) + AMP + deoxyribonucleotide <-> deoxyribonucleotide + ATP + (deoxynucleotides)(m) | intracellular | 6.5.1.1 | MetaCyc_GHYY_1675_MONOMER or MetaCyc_GHYY_4018_MONOMER | -
RXN66-478 | phytol + NAD(+) <-> phytenal: C20H38O + NADH(2-) + H(+) | intracellular | - | MetaCyc_GHYY_1486_MONOMER | -
MNXR16261_i: 3-Methylbutanol:NAD(P) oxidoreductase | H(+) + NADH(2-) + 3-methylbutanal <-> isoamylol + NAD(+) | intracellular | 1.1.1.1, 1.1.1.265 | MetaCyc_GHYY_1486_MONOMER | -
MNXR22689_i | H(+) + NADH(2-) + 3-indoleglycolaldehyde <-> NAD(+) + indole-3-glycol | intracellular | 1.1.1.1 | MetaCyc_GHYY_1486_MONOMER | -
MNXR22890_i | H(+) + NADH(2-) + isobutyraldehyde <-> isobutanol + NAD(+) | intracellular | 1.1.1.1 | MetaCyc_GHYY_1486_MONOMER | -
MNXR62045_i | 5 H(+) + NADH(2-) + L-glutamine residue <-> 4 H(+) + an ubiquinol + NAD(+) | intracellular | 1.6.5.3 | MetaCyc_GHYY_2502_MONOMER or MetaCyc_GHYY_2510_MONOMER or MetaCyc_GHYY_2511_MONOMER or MetaCyc_GHYY_2512_MONOMER or MetaCyc_GHYY_2513_MONOMER or MetaCyc_GHYY_2514_MONOMER | -
MNXR61449_i | 2 a reduced c-type cytochrome + L-glutamine residue <-> an ubiquinol + 2 ferricytochrome c | intracellular | 1.10.2.2 | - | -
MNXR63900_i | L-glutamine residue + sn-glycerol 3-phosphate(2-) <-> an ubiquinol + glycerone phosphate | intracellular | 1.1.5.3 | - | -
MNXR63940_i | nitrite + H2O + L-glutamine residue <-> an ubiquinol + nitrate | intracellular | 1.7.99.4 | MetaCyc_GHYY_184_MONOMER | -
MNXR63912_i | H(+) + NADH(2-) + L-glutamine residue <-> an ubiquinol + NAD(+) | intracellular | 1.6.5.3, 1.6.5.9 | MetaCyc_GHYY_2502_MONOMER or MetaCyc_GHYY_2510_MONOMER | -
MNXR62271_i | ethanol + L-glutamine residue <-> an ubiquinol + acetaldehyde | intracellular | 1.1.5.5 | MetaCyc_GHYY_1486_MONOMER | -
MNXR64189_i | succinate(2-) + L-glutamine residue <-> an ubiquinol + fumarate(2-) | intracellular | 1.3.5.1 | MetaCyc_GHYY_1020_MONOMER or MetaCyc_GHYY_1022_MONOMER | -
MNXR63948_i | (S)-dihydroorotate + L-glutamine residue <-> an ubiquinol + orotate | intracellular | 1.3.5.2, 1.3.99.11 | MetaCyc_GHYY_962_MONOMER | -
MNXR61961_i | beta-D-glucose + L-glutamine residue <-> an ubiquinol + D-glucono-1,5-lactone | intracellular | 1.1.5.2 | MetaCyc_GHYY_4302_MONOMER | -
MNXR22505_i | L-canavanine + fumarate(2-) <-> canavaninosuccinate | intracellular | 4.3.2.1 | MetaCyc_GHYY_369_MONOMER or MetaCyc_GHYY_2080_MONOMER | -
MNXR20784_i | H(+) + canavaninosuccinate + diphosphate(3-) + AMP <-> O-ureidohomoserine + ATP + L-aspartate(1-) | intracellular | 6.3.4.5 | MetaCyc_GHYY_2079_MONOMER | -
MNXR55084_i | H(+) + succinate(2-) + Iminoaspartate <-> L-aspartate(1-) + fumarate(2-) | intracellular | 1.4.3.-, 1.4.3.16 | MetaCyc_GHYY_4310_MONOMER | -
MNXR1047_i | 2 H2O + acetaldehyde <-> hydrogen peroxide + ethanol | intracellular | 1.11.1.6 | MetaCyc_GHYY_41_MONOMER or MetaCyc_GHYY_3991_MONOMER | -
MNXR19333_i | nitroethane + dioxygen <-> nitrite + acetaldehyde + MNXM9214_i | intracellular | 1.13.12.16 | MetaCyc_GHYY_2063_MONOMER | -
MNXR9077_i: acetyl-CoA:acetoin O-acetyltransferase | H(+) + NADH(2-) + acetyl-CoA(4-) + acetaldehyde <-> CoA + acetoin + NAD(+) | intracellular | 2.3.1.190 | - | -
MNXR22908_i | H(+) + NADH(2-) + 2-methylbutanal <-> 2-methylbutan-1-ol + NAD(+) | intracellular | 1.1.1.1 | MetaCyc_GHYY_1486_MONOMER | -
MNXR21032_i | H(+) + NADH(2-) + (5-hydroxyindol-3-yl)acetaldehyde <-> NAD(+) + 5-hydroxytryptophol | intracellular | 1.1.1.1 | MetaCyc_GHYY_1486_MONOMER | -
MNXR60418_i: [eIF5A-precursor]-deoxyhypusine:NAD+ oxidoreductase | H(+) + NADH(2-) + an [eIF5A-precursor]-N-(4-aminobutylidene)-lysine <-> an [eIF5A-precursor]-deoxyhypusine + NAD(+) | intracellular | 2.5.1.46 | MetaCyc_GHYY_665_MONOMER | -
MNXR19533_i | H(+) + an [eIF5A-precursor]-deoxyhypusine + propane-1,3-diamine <-> spermidine(3+) + an [eIF5A-precursor]-lysine | intracellular | 2.5.1.46 | MetaCyc_GHYY_665_MONOMER | -
MNXR62977_i | an [eIF5A-precursor]-lysine + a [protein]-N-(4-aminobutylidene)-lysine <-> a [protein]-L-lysine + an [eIF5A-precursor]-N-(4-aminobutylidene)-lysine | intracellular | - | MetaCyc_GHYY_665_MONOMER | -
MNXR62976_i | H(+) + propane-1,3-diamine + a [protein]-N-(4-aminobutylidene)-lysine <-> N-[(E)-4-ammoniobutylidene]propane-1,3-diaminium + a [protein]-L-lysine | intracellular | - | MetaCyc_GHYY_665_MONOMER | -
MNXR17329_i: spermidine:NAD+ oxidoreductase | H(+) + NADH(2-) + N-[(E)-4-ammoniobutylidene]propane-1,3-diaminium <-> spermidine(3+) + NAD(+) | intracellular | 2.5.1.46 | MetaCyc_GHYY_665_MONOMER | -
MNXR62107_i | H2O + NAD(+) + a primary alcohol <-> H(+) + NADH(2-) + alkyl hydroperoxide | intracellular | 1.8.1.- | MetaCyc_GHYY_381_MONOMER or MetaCyc_GHYY_673_MONOMER or MetaCyc_GHYY_675_MONOMER or MetaCyc_GHYY_755_MONOMER or MetaCyc_GHYY_1057_MONOMER or MetaCyc_GHYY_1588_MONOMER or MetaCyc_GHYY_1686_MONOMER or MetaCyc_GHYY_2373_MONOMER or MetaCyc_GHYY_3349_MONOMER or MetaCyc_GHYY_3730_MONOMER or MetaCyc_GHYY_3766_MONOMER or MetaCyc_GHYY_3768_MONOMER | -
MNXR61450_i | [protein]-disulfide + H2O + a primary alcohol <-> alkyl hydroperoxide + 2 peptidyl-cysteine | intracellular | 1.11.1.15 | MetaCyc_GHYY_40_MONOMER | -
MNXR63926_i | thioredoxin + alkyl hydroperoxide <-> thioredoxin disulfide + H2O + a primary alcohol | intracellular | 1.11.1.15 | MetaCyc_GHYY_40_MONOMER | -
MNXR59196_i: Glycerophosphodiester glycerophosphohydrolase | H2O + glycerol 1-phosphodiester <-> H(+) + sn-glycerol 3-phosphate(2-) + a primary alcohol | intracellular | 3.1.4.46 | MetaCyc_GHYY_3684_MONOMER or MetaCyc_GHYY_3866_MONOMER or MetaCyc_GHYY_3923_MONOMER | -
MNXR37387_i | a primary alcohol + 2 an oxidized cytochrome c550 <-> aldehyde + 2 a reduced cytochrome c550 | intracellular | 1.1.2.8 | MetaCyc_GHYY_1486_MONOMER | -
MNXR37389_i: alcohol:azurin oxidoreductase | a primary alcohol + an oxidized azurin <-> aldehyde + a reduced azurin | intracellular | 1.1.9.1 | MetaCyc_GHYY_1486_MONOMER | -
MNXR37386_i | 2 an oxidized cytochrome cL + a primary alcohol <-> 2 a reduced cytochrome cL + aldehyde | intracellular | 1.1.2.7 | MetaCyc_GHYY_1486_MONOMER | -
MNXR14636_i: primary_alcohol:NADP+ oxidoreductase | H(+) + aldehyde + NADPH <-> NADP(+) + a primary alcohol | intracellular | 1.1.1.2, 1.1.1.71 | MetaCyc_GHYY_637_MONOMER or MetaCyc_GHYY_1486_MONOMER | -
MNXR56524_i: alpha-L-fucoside fucohydrolase | H2O + alpha-L-fucoside <-> L-fucose + a primary alcohol | intracellular | 3.2.1.51 | MetaCyc_GHYY_1815_MONOMER or MetaCyc_GHYY_2686_MONOMER or MetaCyc_GHYY_3834_MONOMER or MetaCyc_GHYY_3876_MONOMER or MetaCyc_GHYY_2594_MONOMER | -
MNXR61891_i | acceptor beta-D-glucuronoside + H2O <-> a primary alcohol + D-glucuronate | intracellular | 3.2.1.31 | MetaCyc_GHYY_3560_MONOMER | -
MNXR59173_i: Carboxylic-ester hydrolase | H(+) + fatty acid anion + a primary alcohol <-> carboxylic ester + H2O | intracellular | 3.1.1.1 | MetaCyc_GHYY_1044_MONOMER | -
MNXR59606_i: alkane,reduced-flavoprotein:oxygen oxidoreductase (RH-hydroxylating) | H2O + an oxidized flavoprotein + a primary alcohol <-> a reduced flavoprotein + A + dioxygen | intracellular | 1.14.14.1 | MetaCyc_GHYY_707_MONOMER or MetaCyc_GHYY_4167_MONOMER or MetaCyc_GHYY_4168_MONOMER | -